methylerythritol phosphate pathway II in Acinetobacter baylyi ADP1
Subsystem of Published model iAbaylyiV4, a genome-scale metabolic model of Acinetobacter baylyi ADP1. It holds 1 reaction and 1 gene.
The model file names no subsystems; reactions are grouped by the subsystem or pathway that their identifiers have in BiGG, VMH, KEGG or MetaCyc, so a group may be only a fragment of its pathway.

- 2-c-methyl-d-erythritol-2,4-cyclodiphosphate + h+ ⇌ 1-hydroxy-2-methyl-2-(e)-butenyl 4-diphosphate + h2o in the cytosol. 1-hydroxy-2-methyl-2-(e)-butenyl 4-diphosphate synthase, encoded by ispG.